1947433.0 (lanl/friendlyNets): Galactose metabolism
Organism: Ruminococcus sp. UBA6407
8 reactions and 8 genes.
The model file names no subsystems; reactions are grouped by the subsystem or pathway that their identifiers have in BiGG, VMH, KEGG or MetaCyc, so a group may be only a fragment of its pathway.

reaction | equation | compartment | EC | gene rule | PMID
ATP:D-tagatose-6-phosphate 1-phosphotransferase | D-Tagatose 6-phosphate + ATP => D-Tagatose 1,6-biphosphate + ADP + H+ | cytosol | 2.7.1.11, 2.7.1.144, 2.7.1.56 | MCR5730285.1 or MCR5729571.1 | -
UDPglucose 4-epimerase | UDP-glucose <=> UDP-galactose | cytosol | 5.1.3.2 | MCR5730305.1 or MCR5730677.1 | -
UDP-D-galactopyranose furanomutase | UDP-galactose <=> UDP-D-galacto-1,4-furanose | cytosol | 5.4.99.9 | MCR5730821.1 or MCR5730678.1 | -
a-galactosidase (stachyose) | Stachyose + H2O => Galactose + Melitose | cytosol | 3.2.1.22 | MCR5729279.1 | -
melibiose galactohydrolase | Melibiose + H2O <=> D-Glucose + Galactose | cytosol | 3.2.1.22 | MCR5729279.1 | -
ATP:D-galactose 1-phosphotransferase | ATP + Galactose => D-Galactose 1-phosphate + ADP + H+ | cytosol | 2.7.1.6 | MCR5728953.1 | -
Raffinose galactohydrolase | Melitose + H2O => Sucrose + Galactose | cytosol | 3.2.1.22 | MCR5729279.1 | -
rxn03838 | Manninotriose + H2O => Galactose + Melibiose | cytosol | 3.2.1.22 | MCR5729279.1 | -

Genes: MCR5730285.1, MCR5729571.1, MCR5730305.1, MCR5730677.1, MCR5730821.1, MCR5730678.1, MCR5729279.1, MCR5728953.1